Fatty Acid Oxidation (Laurate) (SMP0377255)

Organism: Bacteroides sp. 4_1_36
Category: Metabolite Pathway / Metabolic
Propagated by homology from SMP0001036

Summary
Fatty acid oxidation is also known as beta-oxidation. Fatty acids are an important energy source because they are anhydrous and can be reduced. Fatty acids are good sources of energy as they yield more energy than carbohydrates. The fatty acid oxidation pathway degrades fatty acids into acetyl-CoA under anaerobic and aerobic conditions. Enzymes of this pathway can process short and long chain fatty acids. The first step in the pathway is the conversion of acyl-CoA to enoyl-CoA. The pathway continues in a cycle, each turn removing two carbon atoms from the input acyl-CoA to produce acetyl-CoA. Each turn also produces NADH.